CMP phosphorylation in an organism or community that the file does not name
Subsystem of C_scindens_ATCC35704 (cumbof/muODE), a genome-scale metabolic model of an organism or community that the file does not name. It holds 15 reactions and 3 genes.

reaction | equation | compartment | EC | gene rule | PMID
rxn00107_c0: ATP:2'-deoxy-5-hydroxymethylcytidine-5'-diphosphate phosphotransferase | ATP + 2'-Deoxy-5-hydroxymethylcytidine-5'-diphosphate <-> ADP + 2'-Deoxy-5-hydroxymethylcytidine-5'-triphosphate | cytosol | 2.7.4.6 | CP036170_1_497 | -
rxn00117_c0: ATP:UDP phosphotransferase | ATP + UDP <-> ADP + UTP | cytosol | 2.7.4.6 | CP036170_1_497 | -
rxn00119_c0: ATP:UMP phosphotransferase | H+ + ATP + UMP <-> ADP + UDP | cytosol | 2.7.4.22, 2.7.4.14 | CP036170_1_2687 or CP036170_1_3146 | -
rxn00237_c0: ATP:GDP phosphotransferase | ATP + GDP <-> ADP + GTP | cytosol | 2.7.4.6 | CP036170_1_497 | -
rxn00238_c0: ATP:nucleoside-diphosphate phosphotransferase | ATP + NDP <-> ADP + NTP | cytosol | 2.7.4.6 | CP036170_1_497 | -
rxn00364_c0: ATP:CMP phosphotransferase | H+ + ATP + CMP -> ADP + CDP | cytosol | 2.7.4.22, 2.7.4.14 | CP036170_1_2687 or CP036170_1_3146 | -
rxn00409_c0: ATP:CDP phosphotransferase | ATP + CDP <-> ADP + CTP | cytosol | 2.7.4.6 | CP036170_1_497 | -
rxn00515_c0: ATP:IDP phosphotransferase | ATP + IDP <-> ADP + ITP | cytosol | 2.7.4.6 | CP036170_1_497 | -
rxn00839_c0: ATP:dADP phosphotransferase | ATP + dADP <-> ADP + dATP | cytosol | 2.7.4.6 | CP036170_1_497 | -
rxn01219_c0: ATP:dCMP phosphotransferase | H+ + ATP + dCMP <-> ADP + dCDP | cytosol | 2.7.4.22, 2.7.4.14 | CP036170_1_2687 or CP036170_1_3146 | -
rxn01673_c0: ATP:dCDP phosphotransferase | ATP + dCDP <-> ADP + dCTP | cytosol | 2.7.4.6 | CP036170_1_497 | -
rxn01353_c0: ATP:dGDP phosphotransferase | ATP + dGDP <-> ADP + dGTP | cytosol | 2.7.4.6 | CP036170_1_497 | -
rxn01512_c0: ATP:dTDP phosphotransferase | ATP + dTDP <-> ADP + TTP | cytosol | 2.7.4.6 | CP036170_1_497 | -
rxn01678_c0: ATP:dUDP phosphotransferase | ATP + dUDP <-> ADP + dUTP | cytosol | 2.7.4.6 | CP036170_1_497 | -
rxn02517_c0: ATP:dIDP phosphotransferase | ATP + dIDP <-> ADP + dITP | cytosol | 2.7.4.6 | CP036170_1_497 | -